# De Novo Triacylglycerol Biosynthesis TG(18:2(9Z,12Z)/20:2(11Z,14Z)/22:5(4Z,7Z,10Z,13Z,16Z)) (SMP0075501, PW076517)

Organism: Bos taurus
Category: Metabolic

## Summary
A triglyceride (TG, triacylglycerol, TAG, or triacylglyceride) is an ester derived from glycerol and three fatty acids. Triglycerides are the main constituents of body fat in humans and other animals, as well as vegetable fat. They are also present in the blood to enable the bidirectional transference of adipose fat and blood glucose from the liver, and are a major component of human skin oils (Wikipedia). De novo biosynthesis of triglycerides is also known as the phosphatidic acid pathway, and it is mainly associated with the liver and adipose tissue. All membrane-localized enzymes are coloured dark green in the image. First, dihydroxyacetone phosphate (or glycerone phosphate) from glycolysis is used by the cytosolic enzyme glycerol-3-phosphate dehydrogenase [NAD(+)] to synthesize sn-glycerol 3-phosphate. Second, the mitochondrial outer membrane enzyme glycerol-3-phosphate acyltransferase esterifies an acyl-group to the sn-1 position of sn-glycerol 3-phosphate to form 1-acyl-sn-glycerol 3-phosphate (lysophosphatidic acid or LPA). The next three steps are localized to the endoplasmic reticulum membrane. The enzyme 1-acyl-sn-glycerol-3-phosphate acyltransferase converts LPA into phosphatidic acid (1,2-diacyl-sn-glycerol 3-phosphate) by esterifying an acyl-group to the sn-2 position of the glycerol backbone. Next, magnesium-dependent phosphatidate phosphatase catalyzes the conversion of phosphatidic acid into diacylglycerol. Last, the enzyme diacylglycerol O-acyltransferase synthesizes triacylglycerol from diacylglycerol and a fatty acyl-CoA.

## Proteins
Glycerol-3-phosphate dehydrogenase [NAD(+)], cytoplasmic (GPD1, Q5EA88); Dihydroxyacetone phosphate acyltransferase (GNPAT, A4IF87); Lipin 1 (LPIN1, E1BPE8); Diacylglycerol O-acyltransferase 1 (DGAT1, Q8MK44); 1-acyl-sn-glycerol-3-phosphate acyltransferase alpha (AGPAT1, Q95JH2)

## Metabolites
Coenzyme A; DG(18:2(9Z,12Z)/20:2(11Z,14Z)/0:0); Dihydroxyacetone phosphate; Eicosadienoyl-CoA; Glycerol 3-phosphate; Hydrogen Ion; LPA(18:2(9Z,12Z)/0:0); Linoleoyl-CoA; NAD; NADH; Osbondoyl-CoA; PA(18:2(9Z,12Z)/20:2(11Z,14Z)); Phosphate; TG(18:2(9Z,12Z)/20:2(11Z,14Z)/22:5(4Z,7Z,10Z,13Z,16Z)); Water

## Steps
1. NADH + Dihydroxyacetone phosphate + Hydrogen Ion => NAD + Glycerol 3-phosphate; catalyst: Glycerol-3-phosphate dehydrogenase [NAD(+)], cytoplasmic (GPD1)
2. Linoleoyl-CoA + Glycerol 3-phosphate => Coenzyme A + LPA(18:2(9Z,12Z)/0:0); catalyst: Dihydroxyacetone phosphate acyltransferase (GNPAT)
3. Transport: LPA(18:2(9Z,12Z)/0:0) [Mitochondrial Outer Membrane] => LPA(18:2(9Z,12Z)/0:0) [Endoplasmic Reticulum Membrane]
4. LPA(18:2(9Z,12Z)/0:0) + Eicosadienoyl-CoA => Coenzyme A + PA(18:2(9Z,12Z)/20:2(11Z,14Z)); catalyst: 1-acyl-sn-glycerol-3-phosphate acyltransferase alpha (AGPAT1)
5. Water + PA(18:2(9Z,12Z)/20:2(11Z,14Z)) => Phosphate + DG(18:2(9Z,12Z)/20:2(11Z,14Z)/0:0); catalyst: Lipin 1 (LPIN1)
6. Osbondoyl-CoA + DG(18:2(9Z,12Z)/20:2(11Z,14Z)/0:0) => Coenzyme A + TG(18:2(9Z,12Z)/20:2(11Z,14Z)/22:5(4Z,7Z,10Z,13Z,16Z)); catalyst: Diacylglycerol O-acyltransferase 1 (DGAT1)

## Linked pathways
Glycolysis via Dihydroxyacetone phosphate